One subsystem of Lactobacillus buchneri NRRL B-30929 (jmcamza/biotech-strains-gems), a genome-scale metabolic model of an organism or community that the file does not name: 16 reactions and 21 genes.
The model file names no subsystems; reactions are grouped by the subsystem or pathway that their identifiers have in BiGG, VMH, KEGG or MetaCyc, so a group may be only a fragment of its pathway.

- Ethanol + NADP+ ⇌ Acetaldehyde + H+ + NADPH in the cytosol. Alcohol dehydrogenase (ethanol, NADP) (EC 1.1.1.1, 1.1.1.184, 1.1.1.2), encoded by WP_013728570.1.
- D-Glycerate 2-phosphate ⇌ H2O + Phosphoenolpyruvate in the cytosol. Enolase (EC 4.2.1.11), encoded by WP_013728117.1.
- ADP + H+ + Phosphoenolpyruvate → ATP + Pyruvate in the cytosol. Pyruvate kinase (EC 2.7.1.40), encoded by WP_013727842.1.
- L-Lactate + NAD+ ⇌ H+ + NADH + Pyruvate in the cytosol. L-lactate dehydrogenase (EC 1.1.1.27), encoded by WP_013727123.1 or WP_041805699.1.
- CoA + NAD+ + Pyruvate → Acetyl-CoA + CO2 + NADH in the cytosol. Pyruvate dehydrogenase (EC 2.3.1.12), encoded by (WP_013727558.1 and WP_013727559.1 and WP_013727560.1) or (WP_013727557.1 and WP_013727558.1 and WP_013727559.1 and WP_013727560.1).
- NAD+ + Dihydrolipolprotein → H+ + NADH + Lipoylprotein in the cytosol. Glycine-cleavage complex (EC 1.8.1.4), encoded by WP_013727560.1.
- D-Glycerate 2-phosphate ⇌ 3-Phospho-D-glycerate in the cytosol. Phosphoglycerate mutase (EC 5.4.2.12), encoded by WP_013727431.1 or WP_013727541.1 or WP_013729061.1.
- 3-Phospho-D-glycerate + ATP ⇌ 3-Phospho-D-glyceroyl phosphate + ADP in the cytosol. Phosphoglycerate kinase (EC 2.7.2.3), encoded by WP_013728119.1.
- Glyceraldehyde 3-phosphate + NAD+ + Phosphate ⇌ 3-Phospho-D-glyceroyl phosphate + H+ + NADH in the cytosol. Glyceraldehyde-3-phosphate dehydrogenase (EC 1.2.1.59), encoded by WP_013728858.1.
- Dihydroxyacetone phosphate ⇌ Glyceraldehyde 3-phosphate in the cytosol. Triose-phosphate isomerase (EC 5.3.1.1), encoded by WP_013728118.1 or WP_013728119.1.
- D-Glucose 6-phosphate + H2O → D-Glucose + Phosphate in the cytosol. Glucose-6-phosphate phosphatase (EC 3.1.3.9), encoded by WP_013728735.1.
- ATP + D-Glucose → ADP + D-Glucose 6-phosphate + H+ in the cytosol. Hexokinase (D-glucose:ATP) (EC 2.7.1.2), encoded by WP_013727219.1 or WP_013727975.1 or WP_013728794.1.
- D-Glucose 6-phosphate ⇌ D-Fructose 6-phosphate in the cytosol. Glucose-6-phosphate isomerase (EC 5.3.1.9), encoded by WP_013729006.1.
- Glycogen + Phosphate → D-Glucose 1-phosphate in the cytosol. Glycogen phosphorylase, no gene assigned.
- ATP + D-Glucose 1-phosphate + H+ → ADPglucose + Diphosphate in the cytosol. Glucose-1-phosphate adenylyltransferase (EC 2.7.7.27), encoded by WP_013728132.1.
- ADPglucose → ADP + Glycogen + H+ in the cytosol. Glycogen synthase (ADPGlc) (EC 2.4.1.21), no gene assigned.

Subsystem: Glycolysis / Gluconeogenesis